beta-Alanine metabolism in Bacillus pseudofirmus OF4
Subsystem of AGORA 1.03 Bacillus pseudofirmus OF4, a genome-scale metabolic model of Bacillus pseudofirmus OF4. It holds 4 reactions and 10 genes.

reaction | equation | compartment | EC | gene rule | PMID
Aminobutyraldehyde Dehydrogenase | 4-Aminobutanal + H2O + NAD+ => 4-Aminobutanoate + 2 H+ + NADH | cytosol | 1.2.1.-, 1.2.1.19, 1.2.1.3 | (g.1270.peg.2493 or g.1270.peg.2008 or g.1270.peg.1581 or g.1270.peg.1416 or g.1270.peg.2259 or g.1270.peg.1000 or g.1270.peg.3571) or g.1270.peg.3587 or g.1270.peg.884 | -
4-Aminobutyraldehyde:nad[c]+ oxidoreductase | 4-Aminobutanal + H2O + NADP+ <=> 4-Aminobutanoate + 2 H+ + NADPH | cytosol | - | g.1270.peg.1581 or g.1270.peg.1416 or g.1270.peg.2008 or g.1270.peg.2493 or g.1270.peg.3571 or g.1270.peg.1000 or g.1270.peg.2259 | -
Aspartate 1-Decarboxylase | L-aspartate(1-) + H+ => beta-alanine + CO2 | cytosol | 4.1.1.11, 4.1.1.15 | 398511.4.peg.3053 | -
Beta-Aminopropion Aldehyde:NAD+ Oxidoreductase | beta-Aminopropion aldehyde + H2O + NAD+ => beta-alanine + 2 H+ + NADH | cytosol | - | (g.1270.peg.3571 or g.1270.peg.1000 or g.1270.peg.2259 or g.1270.peg.1581 or g.1270.peg.1416 or g.1270.peg.2008 or g.1270.peg.2493) or g.1270.peg.884 | -

Genes: g.1270.peg.2493, g.1270.peg.2008, g.1270.peg.1581, g.1270.peg.1416, g.1270.peg.2259, g.1270.peg.1000, g.1270.peg.3571, g.1270.peg.3587, g.1270.peg.884, 398511.4.peg.3053